EMBL GEMs Parabacteroides johnsonii CL02T12C29: Glutamate metabolism
Organism: Parabacteroides johnsonii CL02T12C29
7 reactions and 10 genes.
The model file names no subsystems; reactions are grouped by the subsystem or pathway that their identifiers have in BiGG, VMH, KEGG or MetaCyc, so a group may be only a fragment of its pathway.

- L-Glutamine + H2O -> L-Glutamate + Ammonium in the periplasm. Glutaminase (EC 6.3.5.5), encoded by WP_008157238.1.
- ATP + L-Glutamate + Ammonium -> ADP + L-Glutamine + H+ + Phosphate in the cytosol. Glutamine synthetase (EC 6.3.1.2), encoded by WP_008154434.1 or WP_008154988.1.
- L-Glutamine + H2O -> L-Glutamate + Ammonium in the cytosol. Glutaminase (EC 6.3.5.5), encoded by WP_008146716.1 or WP_008157249.1.
- L-Glutamate + H+ -> 4-Aminobutanoate + CO2 in the cytosol. Glutamate Decarboxylase (EC 4.1.1.15), encoded by WP_008156101.1.
- L-Glutamate + H2O + Nicotinamide adenine dinucleotide -> 2-Oxoglutarate + H+ + Nicotinamide adenine dinucleotide - reduced + Ammonium in the cytosol. Glutamate dehydrogenase  NAD (EC 1.4.1.4), encoded by WP_008154950.1.
- L-Glutamate + H2O + Nicotinamide adenine dinucleotide phosphate <-> 2-Oxoglutarate + H+ + Nicotinamide adenine dinucleotide phosphate - reduced + Ammonium in the cytosol. Glutamate dehydrogenase (NADP) (EC 1.4.1.4), encoded by WP_008151081.1 or WP_008154950.1.
- 2-Oxoglutarate + L-Glutamine + H+ + Nicotinamide adenine dinucleotide phosphate - reduced -> 2 L-Glutamate + Nicotinamide adenine dinucleotide phosphate in the cytosol. Glutamate synthase (NADPH) (EC 1.4.1.13), encoded by WP_008157279.1 and WP_008157281.1.